One subsystem of AGORA2 Klebsiella pneumoniae subsp pneumoniae KPNIH14, a genome-scale metabolic model of Klebsiella pneumoniae subsp pneumoniae KPNIH14, version 2.01: 13 reactions and 27 genes.
Reactions are grouped by the subsystem they have in other AGORA2 strains.

reaction | equation | compartment | EC | gene rule | PMID
Alanyl Aminopeptidase (Cys-Gly) | L-cysteinylglycine + H2O => L-cysteine + Glycine | cytoplasm | 3.4.11.1, 3.4.11.2, 3.4.11.23, 3.4.13.-, 3.4.13.18 | WP_002904806.1 or KPNIH14_RS14935 or KPNIH14_RS09765 or KPNIH14_RS12680 or KPNIH14_RS05465 or KPNIH14_RS25725 or KPNIH14_RS09505 or KPNIH14_RS04655 or KPNIH14_RS09505 | -
Gamma-Glutamylcysteine Synthetase | ATP + L-cysteine + L-glutamate => ADP + gamma-L-Glutamyl-L-cysteine + H+ + phosphate | cytoplasm | 6.3.2.2 | KPNIH14_RS24740 or WP_002914353.1 | -
Glutathione Synthetase | ATP + gamma-L-Glutamyl-L-cysteine + Glycine => ADP + Reduced glutathione + H+ + phosphate | cytoplasm | 6.3.2.3 | KPNIH14_RS19710 | -
Glutathione: 15-HPETE oxidoreductase | 15(S)-HPETE(1-) + 2 Reduced glutathione <=> Oxidized glutathione + H2O + (15S)-15-Hydroxy-5,8,11-cis-13-trans-eicosatetraenoate | cytoplasm | - | WP_002909084.1 or WP_002901230.1 or KPNIH14_RS14225 | -
glutathione disulfide reductase | 2 Reduced glutathione + NADP+ <=> Oxidized glutathione + H+ + NADPH | cytoplasm | 1.8.1.7 | KPNIH14_RS16345 | -
Glutathione Peroxidase | 2 Reduced glutathione + Hydrogen peroxide => Oxidized glutathione + 2 H2O | cytoplasm | 1.11.1.9 | KPNIH14_RS14225 or WP_002901230.1 or WP_002909084.1 or KPNIH14_RS14225 or WP_002909084.1 or WP_002901230.1 | -
Glutathione:poly(4-glutamyl-cysteinyl)glycine 4-glutamylcysteinyltransferase | (gamma-Glutamylcysteine)n-glycine + Reduced glutathione <=> [Glu(-Cys)]n+1-Gly + Glycine | cytoplasm | - | WP_004151413.1 or WP_004151873.1 | -
(5-L-Glutamyl)-L-Amino-Acid 5-Glutamyltransferase (Cyclizing) | gamma-L-Glutamyl-L-cysteine => 5-oxoprolinate + L-cysteine | cytoplasm | 2.3.2.4 | WP_002886724.1 or WP_002910650.1 | -
5-Oxoproline Amidohydrolase (ATP-Hydrolysing) (Ir) | 5-oxoprolinate + ATP + 2 H2O => ADP + L-glutamate + H+ + phosphate | cytoplasm | 3.5.2.9 | WP_004151024.1 or WP_002916572.1 or KPNIH14_RS19750 | -
(5-Glutamyl)-peptide:amino-acid 5-glutamyltransferase | L-3-Cyanoalanine + L-glutamate + H+ <=> gamma-Glutamyl-beta-cyanoalanine + H2O | cytoplasm | 2.3.2.2 | KPNIH14_RS16630 or KPNIH14_RS10395 | -
(5-Glutamyl)-peptide:amino-acid 5-glutamyltransferase | L-3-Cyanoalanine + L-glutamate + 2 H+ => gamma-Glutamyl-3-aminopropiononitrile + CO2 + H2O | cytoplasm | 2.3.2.2 | KPNIH14_RS16630 or KPNIH14_RS10395 | -
Gamma-glutamyltransferase | L-cysteinylglycine + L-glutamate => Reduced glutathione + H2O | cytoplasm | 2.3.2.2 | KPNIH14_RS10395 or KPNIH14_RS16630 | -
trypanothione:hydroperoxide oxidoreductase | N1,N8-Bis(glutathionyl)spermidine + Hydroperoxide <=> H2O + ROH + Trypanothione disulfide | cytoplasm | - | WP_002906030.1 or WP_002913805.1 or WP_002890386.1 | -

Subsystem: Glutathione metabolism